Nitrogen metabolism in an organism or community that the file does not name
Subsystem of iLB1027_lipid (pwendering/respiration_modelling), a genome-scale metabolic model of an organism or community that the file does not name. It holds 7 reactions and 8 genes.

reaction | equation | compartment | EC | gene rule | PMID
Nitrate reductase (NADH) | H+ + NADH + Nitrate => H2O + NAD+ + Nitrite | cytoplasm | 1.7.1.1 | 311070 | -
Ferredoxin-Nitrite Reductase | 8 H+ + 6 Ferredoxin (reduced) [2Fe-2S] + Nitrite => 2 H2O + 6 Ferredoxin (oxidized) [2Fe-2S] + NH4+ | cytoplasm | 1.7.7.1 | 308097 | -
Formamidase | H2O + Formamide => NH4+ + Formate | cytoplasm | 3.5.1.49 | (310121) or (310005) | -
Urease, mitochondria | 2 H+ + H2O + Urea => 2 NH4+ + CO2 | mitochondrion | 3.5.1.5 | 306774 | -
Nitrite reductase (NADPH), chloroplast | 5 H+ + 3 NADPH + Nitrite => 2 H2O + 3 NADP+ + NH4+ | chloroplast | 1.7.1.4 | 310326 | -
Cyanate lyase, mitochondria | 3 H+ + Bicarbonate + Cyanate => NH4+ + 2 CO2 | mitochondrion | 4.2.1.104 | 310840 | -
Glutamine dehydrogenase (NADP+), mitochondria | H2O + NADP+ + L-Glutamate <=> H+ + NADPH + NH4+ + 2-Oxoglutarate | mitochondrion | 1.4.1.4 | 300118 | -

Genes: 311070, 310121, 310005, 308097, 306774, 310326, 310840, 300118